E_rectale_ATCC33656 (cumbof/muODE): L-cysteine biosynthesis VII (from S-sulfo-L-cysteine)
Organism: an organism or community that the file does not name
5 reactions and 3 genes.

reaction | equation | compartment | EC | gene rule | PMID
rxn00423_c0: acetyl-CoA:L-serine O-acetyltransferase | Acetyl-CoA + L-Serine → CoA + O-Acetyl-L-serine | cytosol | 2.3.1.30 | NC_012781_1_1373 | -
rxn02246_c0: O3-Acetyl-L-serine acetate-lyase (adding hydrogen sulfide) | O-Acetyl-L-serine + H2S2O3 ⇌ H+ + Acetate + S-sulfocysteine | cytosol | 2.5.1.47 | NC_012781_1_2192 or NC_012781_1_280 | -
rxn06256_c0: Glutathione:protein-disulfide oxidoreductase | 2 GSH + Insulin ⇌ Oxidized glutathione + Insulin dithiol | cytosol | 1.8.4.2 | - | -
rxn06527_c0: Glutathione:protein-disulfide oxidoreductase | Oxidized glutathione + Protein dithiol ⇌ 2 GSH + Protein disulfide | cytosol | 1.8.4.2 | - | -
rxn08670_c0: glutaredoxin reductase | 2 GSH + glutaredoxin (oxidized) ⇌ Oxidized glutathione + glutaredoxin (reduced) | cytosol | 1.8.4.2 | - | -